Methane metabolism in Pediococcus pentosaceus ATCC 25745
Subsystem of KBase model GCF_000014505.1, a genome-scale metabolic model of Pediococcus pentosaceus ATCC 25745. It holds 3 reactions and 3 genes.
The model file names no subsystems; reactions are grouped by the subsystem or pathway that their identifiers have in BiGG, VMH, KEGG or MetaCyc, so a group may be only a fragment of its pathway.

1. ATP:D-fructose-6-phosphate 1-phosphotransferase (rxn00545_c0), EC 2.7.1.11
   ATP + D-fructose-6-phosphate ⇌ ADP + H+ + D-fructose-1,6-bisphosphate  (cytosol)
   Genes: pfkA

2. D-Fructose-1,6-bisphosphate 1-phosphohydrolase (rxn00549_c0), EC 3.1.3.11
   H2O + D-fructose-1,6-bisphosphate → Phosphate + D-fructose-6-phosphate  (cytosol)
   Genes: PEPE_RS00705

3. D-fructose-1,6-bisphosphate D-glyceraldehyde-3-phosphate-lyase (glycerone-phosphate-forming) (rxn00786_c0), EC 4.1.2.13
   D-fructose-1,6-bisphosphate ⇌ Glycerone-phosphate + Glyceraldehyde3-phosphate  (cytosol)
   Genes: fba